# Aminoacyl-tRNA biosynthesis - Massilia sp. NR 4-1
KEGG pathway mnr00970
Organism: Massilia sp. NR 4-1 (Prokaryotes > Bacteria > Betaproteobacteria > Massilia)
Derived from the reference map by orthology, which does not show that the pathway is active here.
Class: Genetic Information Processing > Translation

[Reactions]
- L-Tyrosine => L-Tyrosyl-tRNA(Tyr). ATP + L-Tyrosine + tRNA(Tyr) <=> AMP + Diphosphate + L-Tyrosyl-tRNA(Tyr) (R02918, EC 6.1.1.1). Catalysed by tyrosyl-tRNA synthetase: ACZ75_14760.
- L-Alanine => L-Alanyl-tRNA. ATP + L-Alanine + tRNA(Ala) <=> AMP + Diphosphate + L-Alanyl-tRNA (R03038, EC 6.1.1.7). Catalysed by alanyl-tRNA synthetase: ACZ75_12570.
- L-Arginine => L-Arginyl-tRNA(Arg). ATP + L-Arginine + tRNA(Arg) <=> AMP + Diphosphate + L-Arginyl-tRNA(Arg) (R03646, EC 6.1.1.19). Catalysed by arginyl-tRNA synthetase: ACZ75_13490, argS (ACZ75_14950).
- L-Asparaginyl-tRNA(Asn) => L-Aspartyl-tRNA(Asn). L-Asparaginyl-tRNA(Asn) + L-Glutamate + Orthophosphate + ADP <=> L-Aspartyl-tRNA(Asn) + L-Glutamine + ATP + H2O (R04212, EC 6.3.5.6). Catalysed by aspartyl-tRNA(Asn)/glutamyl-tRNA(Gln) amidotransferase subunit A: ACZ75_15020; aspartyl-tRNA(Asn)/glutamyl-tRNA(Gln) amidotransferase subunit B: gatB (ACZ75_15025); aspartyl-tRNA(Asn)/glutamyl-tRNA(Gln) amidotransferase subunit C: ACZ75_15015.
- L-Cysteine => L-Cysteinyl-tRNA(Cys). ATP + L-Cysteine + tRNA(Cys) <=> AMP + Diphosphate + L-Cysteinyl-tRNA(Cys) (R03650, EC 6.1.1.16). Catalysed by cysteinyl-tRNA synthetase: ACZ75_08835.
- L-Glutamine => Glutaminyl-tRNA. ATP + L-Glutamine + tRNA(Gln) <=> AMP + Diphosphate + Glutaminyl-tRNA (R03652, EC 6.1.1.18). Catalysed by glutaminyl-tRNA synthetase: ACZ75_12625.
- Glutaminyl-tRNA => L-Glutamyl-tRNA(Gln). Glutaminyl-tRNA + L-Glutamate + Orthophosphate + ADP <=> L-Glutamyl-tRNA(Gln) + L-Glutamine + ATP + H2O (R03905, EC 6.3.5.7). Catalysed by aspartyl-tRNA(Asn)/glutamyl-tRNA(Gln) amidotransferase subunit A: ACZ75_15020; aspartyl-tRNA(Asn)/glutamyl-tRNA(Gln) amidotransferase subunit B: gatB; aspartyl-tRNA(Asn)/glutamyl-tRNA(Gln) amidotransferase subunit C: ACZ75_15015.
- Glycine => Glycyl-tRNA(Gly). ATP + Glycine + tRNA(Gly) <=> AMP + Diphosphate + Glycyl-tRNA(Gly) (R03654, EC 6.1.1.14). Catalysed by glycyl-tRNA synthetase alpha chain: ACZ75_23210; glycyl-tRNA synthetase beta chain: ACZ75_23205.
- L-Histidine => L-Histidyl-tRNA(His). ATP + L-Histidine + tRNA(His) <=> AMP + Diphosphate + L-Histidyl-tRNA(His) (R03655, EC 6.1.1.21). Catalysed by histidyl-tRNA synthetase: ACZ75_26755.
- L-Isoleucine => L-Isoleucyl-tRNA(Ile). ATP + L-Isoleucine + tRNA(Ile) <=> AMP + Diphosphate + L-Isoleucyl-tRNA(Ile) (R03656, EC 6.1.1.5). Catalysed by isoleucyl-tRNA synthetase: ACZ75_24925.
- L-Leucine => L-Leucyl-tRNA. ATP + L-Leucine + tRNA(Leu) <=> AMP + Diphosphate + L-Leucyl-tRNA (R03657, EC 6.1.1.4). Catalysed by leucyl-tRNA synthetase: leuS (ACZ75_21505).
- L-Lysine => L-Lysyl-tRNA. ATP + L-Lysine + tRNA(Lys) <=> AMP + Diphosphate + L-Lysyl-tRNA (R03658, EC 6.1.1.6). Catalysed by lysyl-tRNA synthetase, class II: ACZ75_07310.
- L-Methionine => L-Methionyl-tRNA. ATP + L-Methionine + tRNA(Met) <=> AMP + Diphosphate + L-Methionyl-tRNA (R03659, EC 6.1.1.10). Catalysed by methionyl-tRNA synthetase: ACZ75_01400.
- L-Methionyl-tRNA + 10-Formyltetrahydrofolate <=> Tetrahydrofolate + N-Formylmethionyl-tRNA (R03940, EC 2.1.2.9). Catalysed by methionyl-tRNA formyltransferase: ACZ75_14890.
- L-Phenylalanine => L-Phenylalanyl-tRNA(Phe). ATP + L-Phenylalanine + tRNA(Phe) <=> AMP + Diphosphate + L-Phenylalanyl-tRNA(Phe) (R03660, EC 6.1.1.20). Catalysed by phenylalanyl-tRNA synthetase alpha chain: ACZ75_03270; phenylalanyl-tRNA synthetase beta chain: ACZ75_03275.
- L-Proline => L-Prolyl-tRNA(Pro). ATP + L-Proline + tRNA(Pro) <=> AMP + Diphosphate + L-Prolyl-tRNA(Pro) (R03661, EC 6.1.1.15). Catalysed by prolyl-tRNA synthetase: ACZ75_22870.
- L-Serine => L-Seryl-tRNA(Ser). ATP + L-Serine + tRNA(Ser) <=> AMP + Diphosphate + L-Seryl-tRNA(Ser) (R03662, EC 6.1.1.11). Catalysed by seryl-tRNA synthetase: ACZ75_09685.
- L-Threonine => L-Threonyl-tRNA(Thr). ATP + L-Threonine + tRNA(Thr) <=> AMP + Diphosphate + L-Threonyl-tRNA(Thr) (R03663, EC 6.1.1.3). Catalysed by threonyl-tRNA synthetase: ACZ75_03250.
- L-Tryptophan => L-Tryptophanyl-tRNA(Trp). ATP + L-Tryptophan + tRNA(Trp) <=> AMP + Diphosphate + L-Tryptophanyl-tRNA(Trp) (R03664, EC 6.1.1.2). Catalysed by tryptophanyl-tRNA synthetase: ACZ75_25795, ACZ75_08125.
- L-Valine => L-Valyl-tRNA(Val). ATP + L-Valine + tRNA(Val) <=> AMP + Diphosphate + L-Valyl-tRNA(Val) (R03665, EC 6.1.1.9). Catalysed by valyl-tRNA synthetase: ACZ75_14685.
- L-Aspartate => L-Aspartyl-tRNA(Asp). tRNA(Asp) + L-Aspartate + ATP <=> L-Aspartyl-tRNA(Asp) + Diphosphate + AMP (R05577, EC 6.1.1.12). Catalysed by aspartyl-tRNA synthetase: ACZ75_16155.
- L-Glutamate => L-Glutamyl-tRNA(Glu). tRNA(Glu) + L-Glutamate + ATP <=> L-Glutamyl-tRNA(Glu) + Diphosphate + AMP (R05578, EC 6.1.1.17). Catalysed by glutamyl-tRNA synthetase: ACZ75_01420.
- L-Serine => L-Seryl-tRNA(Sec). ATP + L-Serine + tRNA(Sec) <=> AMP + Diphosphate + L-Seryl-tRNA(Sec) (R08218, EC 6.1.1.11). Catalysed by seryl-tRNA synthetase: ACZ75_09685.

[Other genes on the map]
- ACZ75_11310: tRNA-Ala [K14218]
- ACZ75_15235: tRNA-Ala [K14218]
- ACZ75_15165: tRNA-Ala [K14218]
- ACZ75_20945: tRNA-Ala [K14218]
- ACZ75_20915: tRNA-Ala [K14218]
- ACZ75_15360: tRNA-Ala [K14218]
- ACZ75_20885: tRNA-Ala [K14218]
- ACZ75_01425: tRNA-Ala [K14218]
- ACZ75_01445: tRNA-Ala [K14218]
- ACZ75_01435: tRNA-Ala [K14218]
- ACZ75_08430: tRNA-Arg [K14219]
- ACZ75_08435: tRNA-Arg [K14219]
- ACZ75_08440: tRNA-Arg [K14219]
- ACZ75_09215: tRNA-Arg [K14219]
- ACZ75_18335: tRNA-Arg [K14219]
- ACZ75_11780: tRNA-Arg [K14219]
- ACZ75_00085: tRNA-Asn [K14220]
- ACZ75_00115: tRNA-Asn [K14220]
- ACZ75_26865: tRNA-Asn [K14220]
- ACZ75_06105: tRNA-Asp [K14221]
- ACZ75_20055: tRNA-Asp [K14221]
- ACZ75_06110: tRNA-Asp [K14221]
- ACZ75_01790: tRNA-Cys [K14222]
- ACZ75_16375: tRNA-Gln [K14223]
- ACZ75_01430: tRNA-Glu [K14224]
- ACZ75_01440: tRNA-Glu [K14224]
- ACZ75_01490: tRNA-Glu [K14224]
- ACZ75_01450: tRNA-Glu [K14224]
- ACZ75_01485: tRNA-Glu [K14224]
- ACZ75_01780: tRNA-Gly [K14225]
- ACZ75_01775: tRNA-Gly [K14225]
- ACZ75_01785: tRNA-Gly [K14225]
- ACZ75_01770: tRNA-Gly [K14225]
- ACZ75_17265: tRNA-Gly [K14225]
- ACZ75_21570: tRNA-Gly [K14225]
- ACZ75_02555: tRNA-Gly [K14225]
- ACZ75_12945: tRNA-His [K14226]
- ACZ75_11315: tRNA-Ile [K14227]
- ACZ75_20910: tRNA-Ile [K14227]
- ACZ75_15170: tRNA-Ile [K14227]
- ACZ75_15365: tRNA-Ile [K14227]
- ACZ75_15240: tRNA-Ile [K14227]
- ACZ75_20940: tRNA-Ile [K14227]
- ACZ75_20880: tRNA-Ile [K14227]
- ACZ75_09035: tRNA-Leu [K14228]
- ACZ75_09050: tRNA-Leu [K14228]
- ACZ75_09045: tRNA-Leu [K14228]
- ACZ75_06145: tRNA-Leu [K14228]
- ACZ75_22315: tRNA-Leu [K14228]
- ACZ75_07855: tRNA-Leu [K14228]
- ACZ75_00605: tRNA-Leu [K14228]
- ACZ75_10710: tRNA-Lys [K14229]
- ACZ75_24655: tRNA-Lys [K14229]
- ACZ75_11015: tRNA-Lys [K14229]
- ACZ75_10715: tRNA-Lys [K14229]
- ACZ75_23300: tRNA-Met [K14230]
- ACZ75_23530: tRNA-Met [K14230]
- ACZ75_01540: tRNA-Met [K14230]
- ACZ75_24870: tRNA-Met [K14230]
- ACZ75_15470: tRNA-Phe [K14231]
- ACZ75_15605: tRNA-Phe [K14231]
- ACZ75_09220: tRNA-Pro [K14232]
- ACZ75_19550: tRNA-Pro [K14232]
- ACZ75_13470: tRNA-Pro [K14232]
- ACZ75_26500: tRNA-Pro [K14232]
- ACZ75_08810: tRNA-Ser [K14233]
- ACZ75_09675: tRNA-Ser [K14233]
- ACZ75_09680: tRNA-Ser [K14233]
- ACZ75_10500: tRNA-Ser [K14233]
- ACZ75_12920: tRNA-Ser [K14233]
- ACZ75_17670: tRNA-Thr [K14234]
- ACZ75_23975: tRNA-Thr [K14234]
- ACZ75_17260: tRNA-Thr [K14234]
- ACZ75_18775: tRNA-Thr [K14234]
- ACZ75_17250: tRNA-Trp [K14235]
- ACZ75_17270: tRNA-Tyr [K14236]
- ACZ75_03240: tRNA-Val [K14237]
- ACZ75_06895: tRNA-Val [K14237]
- ACZ75_06115: tRNA-Val [K14237]
- ACZ75_20060: tRNA-Val [K14237]
- ACZ75_03245: tRNA-Val [K14237]
